# 2-Oxocarboxylic acid metabolism - Comamonas sp. B21-038
KEGG pathway comb01210
Organism: Comamonas sp. B21-038 (Prokaryotes > Bacteria > Betaproteobacteria > Comamonas)
Derived from the reference map by orthology, which does not show that the pathway is active here.
Only part of this genome's gene assignments is listed here.
Class: Pathway map

[Valine/isoleucine biosynthesis, pyruvate => valine / 2-oxobutanoate => isoleucine (module M00019, complete in this genome)]
(1) Pyruvate => (S)-2-Acetolactate. (S)-2-Acetolactate + CO2 <=> 2 Pyruvate (R00226, EC 2.2.1.6). Catalysed by acetolactate synthase I/II/III large subunit: MJ205_02190, MJ205_12435; acetolactate synthase I/III small subunit: ilvN (MJ205_12430).
(2) (S)-2-Acetolactate <=> 3-Hydroxy-3-methyl-2-oxobutanoic acid (R05071, EC 1.1.1.86). Catalysed by ketol-acid reductoisomerase: ilvC (MJ205_12425).
(3) 3-Hydroxy-3-methyl-2-oxobutanoic acid => (R)-2,3-Dihydroxy-3-methylbutanoate. (R)-2,3-Dihydroxy-3-methylbutanoate + NADP+ <=> 3-Hydroxy-3-methyl-2-oxobutanoic acid + NADPH + H+ (R04440, EC 1.1.1.86). Catalysed by ketol-acid reductoisomerase: ilvC.
- Alternative to steps 2-3: (S)-2-Acetolactate => (R)-2,3-Dihydroxy-3-methylbutanoate. (R)-2,3-Dihydroxy-3-methylbutanoate + NADP+ <=> (S)-2-Acetolactate + NADPH + H+ (R04439, EC 1.1.1.86). Catalysed by ketol-acid reductoisomerase: ilvC.
(4) (R)-2,3-Dihydroxy-3-methylbutanoate => 3-Methyl-2-oxobutanoic acid. (R)-2,3-Dihydroxy-3-methylbutanoate <=> 3-Methyl-2-oxobutanoic acid + H2O (R04441, EC 4.2.1.9). Catalysed by dihydroxy-acid dehydratase: ilvD (MJ205_14015).
(5) 3-Methyl-2-oxobutanoic acid <=> L-Valine. L-Valine + 2-Oxoglutarate <=> 3-Methyl-2-oxobutanoic acid + L-Glutamate (R01214, EC 2.6.1.42). Catalysed by branched-chain amino acid aminotransferase: MJ205_20675.
(6) New starting compound: 2-Oxobutanoate => (S)-2-Aceto-2-hydroxybutanoate. Pyruvate + 2-Oxobutanoate <=> (S)-2-Aceto-2-hydroxybutanoate + CO2 (R08648, EC 2.2.1.6). Catalysed by acetolactate synthase I/II/III large subunit: MJ205_02190, MJ205_12435; acetolactate synthase I/III small subunit: ilvN.
(7) (S)-2-Aceto-2-hydroxybutanoate <=> (R)-3-Hydroxy-3-methyl-2-oxopentanoate (R05069, EC 1.1.1.86). Catalysed by ketol-acid reductoisomerase: ilvC.
(8) (R)-3-Hydroxy-3-methyl-2-oxopentanoate => (R)-2,3-Dihydroxy-3-methylpentanoate. (R)-2,3-Dihydroxy-3-methylpentanoate + NADP+ <=> (R)-3-Hydroxy-3-methyl-2-oxopentanoate + NADPH + H+ (R05068, EC 1.1.1.86). Catalysed by ketol-acid reductoisomerase: ilvC.
(9) (R)-2,3-Dihydroxy-3-methylpentanoate => (S)-3-Methyl-2-oxopentanoic acid. (R)-2,3-Dihydroxy-3-methylpentanoate <=> (S)-3-Methyl-2-oxopentanoic acid + H2O (R05070, EC 4.2.1.9). Catalysed by dihydroxy-acid dehydratase: ilvD.
(10) (S)-3-Methyl-2-oxopentanoic acid <=> L-Isoleucine. L-Isoleucine + 2-Oxoglutarate <=> (S)-3-Methyl-2-oxopentanoic acid + L-Glutamate (R02199, EC 2.6.1.42). Catalysed by branched-chain amino acid aminotransferase: MJ205_20675.

[Citrate cycle, first carbon oxidation, oxaloacetate => 2-oxoglutarate (module M00010, complete in this genome)]
(1) Oxaloacetate + Acetyl-CoA => Citrate. Citrate + CoA <=> Acetyl-CoA + H2O + Oxaloacetate (R00351, EC 2.3.3.5). Catalysed by 2-methylcitrate synthase: prpC (MJ205_10785).
(2) Citrate => Isocitrate. Citrate <=> cis-Aconitate + H2O (R01325, EC 4.2.1.3). Catalysed by aconitate hydratase 2 / 2-methylisocitrate dehydratase: acnB (MJ205_13430). Then: Isocitrate <=> cis-Aconitate + H2O (R01900, EC 4.2.1.3). Catalysed by aconitate hydratase 2 / 2-methylisocitrate dehydratase: acnB. Alternatively: Citrate <=> Isocitrate (R01324, EC 4.2.1.3). Catalysed by aconitate hydratase 2 / 2-methylisocitrate dehydratase: acnB.
(3) Isocitrate => 2-Oxoglutarate. Reaction R01899 then R00268 or R00267 or R00709.

[Ornithine biosynthesis, glutamate => ornithine (module M00028, complete in this genome)]
(1) L-Glutamate => N-Acetyl-L-glutamate. Reaction R00259.
(2) N-Acetyl-L-glutamate => N-Acetyl-L-glutamate 5-phosphate. ATP + N-Acetyl-L-glutamate <=> ADP + N-Acetyl-L-glutamate 5-phosphate (R02649, EC 2.7.2.8). Catalysed by acetylglutamate kinase: argB (MJ205_23390).
(3) N-Acetyl-L-glutamate 5-phosphate => N-Acetyl-L-glutamate 5-semialdehyde. N-Acetyl-L-glutamate 5-semialdehyde + Orthophosphate + NADP+ <=> N-Acetyl-L-glutamate 5-phosphate + NADPH + H+ (R03443, EC 1.2.1.38). Catalysed by N-acetyl-gamma-glutamyl-phosphate reductase: argC (MJ205_04515), argC (MJ205_18725).
(4) N-Acetyl-L-glutamate 5-semialdehyde => N-Acetylornithine. Reaction R02283.
(5) N-Acetylornithine => L-Ornithine. N-Acetylornithine + H2O <=> Acetate + L-Ornithine (R00669, EC 3.5.1.16). Catalysed by acetylornithine deacetylase: argE (MJ205_12785).

[Leucine biosynthesis, 2-oxoisovalerate => 2-oxoisocaproate (module M00432, complete in this genome)]
(1) 3-Methyl-2-oxobutanoic acid + Acetyl-CoA => alpha-Isopropylmalate. Reaction R01213.
(2) alpha-Isopropylmalate => (2R,3S)-3-Isopropylmalate. alpha-Isopropylmalate <=> 2-Isopropylmaleate + H2O (R03968, EC 4.2.1.33). Catalysed by 3-isopropylmalate/(R)-2-methylmalate dehydratase large subunit: leuC (MJ205_03745), leuC (MJ205_14865); 3-isopropylmalate/(R)-2-methylmalate dehydratase small subunit: leuD (MJ205_03740). Then: (2R,3S)-3-Isopropylmalate <=> 2-Isopropylmaleate + H2O (R04001, EC 4.2.1.33). Catalysed by 3-isopropylmalate/(R)-2-methylmalate dehydratase large subunit: leuC; 3-isopropylmalate/(R)-2-methylmalate dehydratase small subunit: leuD.
(3) (2R,3S)-3-Isopropylmalate => 4-Methyl-2-oxopentanoate. (2R,3S)-3-Isopropylmalate + NAD+ <=> (2S)-2-Isopropyl-3-oxosuccinate + NADH + H+ (R04426, EC 1.1.1.85). Catalysed by 3-isopropylmalate dehydrogenase: leuB (MJ205_14880). Then: 4-Methyl-2-oxopentanoate + CO2 <=> (2S)-2-Isopropyl-3-oxosuccinate (R01652). Non-enzymatic.

[Isoleucine biosynthesis, pyruvate => 2-oxobutanoate (module M00535, partly present)]
(1) Pyruvate => (R)-2-Methylmalate. Reaction R07399.
(2) (R)-2-Methylmalate => 2-Methylmaleate. (R)-2-Methylmalate <=> 2-Methylmaleate + H2O (R03896, EC 4.2.1.35). Catalysed by 3-isopropylmalate/(R)-2-methylmalate dehydratase large subunit: leuC; 3-isopropylmalate/(R)-2-methylmalate dehydratase small subunit: leuD.
(3) 2-Methylmaleate => D-erythro-3-Methylmalate. 2-Methylmaleate + H2O <=> D-erythro-3-Methylmalate (R03898, EC 4.2.1.35). Catalysed by 3-isopropylmalate/(R)-2-methylmalate dehydratase large subunit: leuC; 3-isopropylmalate/(R)-2-methylmalate dehydratase small subunit: leuD.
(4) D-erythro-3-Methylmalate => 2-Oxobutanoate. 2-Oxobutanoate + CO2 + NADH + H+ <=> D-erythro-3-Methylmalate + NAD+ (R00994, EC 1.1.1.85). Catalysed by 3-isopropylmalate dehydrogenase: leuB.

[Further reactions]
- 4-Phospho-L-aspartate => L-Aspartate 4-semialdehyde. L-Aspartate 4-semialdehyde + Orthophosphate + NADP+ <=> 4-Phospho-L-aspartate + NADPH + H+ (R02291, EC 1.2.1.11). Catalysed by aspartate-semialdehyde dehydrogenase: asd (MJ205_14885).
- Links 2-Oxoglutarate + L-Phenylalanine and L-Glutamate + Phenylpyruvate. L-Phenylalanine + 2-Oxoglutarate <=> Phenylpyruvate + L-Glutamate (R00694, EC 2.6.1.1). Catalysed by aspartate aminotransferase: MJ205_04975, MJ205_22380.
- Links 2-Oxoglutarate + L-Tyrosine and L-Glutamate + 3-(4-Hydroxyphenyl)pyruvate. L-Tyrosine + 2-Oxoglutarate <=> 3-(4-Hydroxyphenyl)pyruvate + L-Glutamate (R00734, EC 2.6.1.1). Catalysed by aspartate aminotransferase: MJ205_04975, MJ205_22380.
- 2-Oxoglutarate => Succinyl-CoA. 2-Oxoglutarate + CoA + NAD+ <=> Succinyl-CoA + CO2 + NADH + H+ (R08549, EC 1.2.1.105). Catalysed by dihydrolipoyl dehydrogenase: lpdA (MJ205_08080), lpdA (MJ205_09105); 2-oxoglutarate dehydrogenase E2 component (dihydrolipoamide succinyltransferase): odhB (MJ205_09115).
- 2-Oxoadipate => Glutaryl-CoA. 2-Oxoadipate + CoA + NAD+ <=> Glutaryl-CoA + CO2 + NADH + H+ (R01933, EC 1.2.1.-). Catalysed by dihydrolipoyl dehydrogenase: lpdA; 2-oxoglutarate dehydrogenase E2 component (dihydrolipoamide succinyltransferase): odhB.
- Pyruvate => Acetyl-CoA. Pyruvate + CoA + NAD+ <=> Acetyl-CoA + CO2 + NADH + H+ (R00209, EC 1.2.1.104). Catalysed by pyruvate dehydrogenase E1 component: aceE (MJ205_08070), mdeB (MJ205_23065); dihydrolipoyl dehydrogenase: lpdA; pyruvate dehydrogenase E2 component (dihydrolipoyllysine-residue acetyltransferase): aceF (MJ205_08075).
- 3-Methyl-2-oxobutanoic acid => 2-Methylpropanoyl-CoA. 3-Methyl-2-oxobutanoic acid + CoA + NAD+ <=> 2-Methylpropanoyl-CoA + CO2 + NADH + H+ (R01210, EC 1.2.1.25). Catalysed by dihydrolipoyl dehydrogenase: lpdA.
- 2-Oxobutanoate <=> (S)-2-Aminobutanoate. (S)-2-Aminobutanoate + 2-Oxoglutarate <=> 2-Oxobutanoate + L-Glutamate (R10991, EC 2.6.1.42). Catalysed by branched-chain amino acid aminotransferase: MJ205_20675.
- (S)-3-Methyl-2-oxopentanoic acid => (S)-2-Methylbutanoyl-CoA. (S)-3-Methyl-2-oxopentanoic acid + CoA + NAD+ <=> (S)-2-Methylbutanoyl-CoA + CO2 + NADH + H+ (R03171, EC 1.2.1.25). Catalysed by dihydrolipoyl dehydrogenase: lpdA.
- Oxaloacetate <=> L-Aspartate. L-Aspartate + 2-Oxoglutarate <=> Oxaloacetate + L-Glutamate (R00355, EC 2.6.1.1). Catalysed by aspartate aminotransferase: MJ205_04975, MJ205_22380.
- alpha-Isopropylmalate => (2R,3S)-3-Isopropylmalate. (2R,3S)-3-Isopropylmalate <=> alpha-Isopropylmalate (R10170, EC 4.2.1.33). Catalysed by 3-isopropylmalate/(R)-2-methylmalate dehydratase large subunit: leuC; 3-isopropylmalate/(R)-2-methylmalate dehydratase small subunit: leuD.
- (2R,3S)-3-Isopropylmalate => 4-Methyl-2-oxopentanoate. (2R,3S)-3-Isopropylmalate + NAD+ <=> 4-Methyl-2-oxopentanoate + CO2 + NADH + H+ (R10052, EC 1.1.1.85). Catalysed by 3-isopropylmalate dehydrogenase: leuB.
- 4-Methyl-2-oxopentanoate <=> L-Leucine. L-Leucine + 2-Oxoglutarate <=> 4-Methyl-2-oxopentanoate + L-Glutamate (R01090, EC 2.6.1.42). Catalysed by branched-chain amino acid aminotransferase: MJ205_20675.
- 4-Methyl-2-oxopentanoate => 3-Methylbutanoyl-CoA. 4-Methyl-2-oxopentanoate + CoA + NAD+ <=> 3-Methylbutanoyl-CoA + CO2 + NADH + H+ (R01651, EC 1.2.1.25). Catalysed by dihydrolipoyl dehydrogenase: lpdA.
- 2-(2'-Methylthio)ethylmalic acid <=> 3-(2'-Methylthio)ethylmalic acid (R08620, EC 4.2.1.170). Catalysed by 3-isopropylmalate/(R)-2-methylmalate dehydratase large subunit: leuC.
- Links 2-Oxo-5-methylthiopentanoic acid and Homomethionine. 2-Oxo-5-methylthiopentanoic acid + L-Amino acid <=> Homomethionine + 2-Oxo acid (R08622, EC 2.6.1.-). Catalysed by branched-chain amino acid aminotransferase: MJ205_20675.
- 2-(3'-Methylthio)propylmalic acid <=> 3-(3'-Methylthio)propylmalic acid (R08624, EC 4.2.1.170). Catalysed by 3-isopropylmalate/(R)-2-methylmalate dehydratase large subunit: leuC.
- Links 2-Oxo-6-methylthiohexanoic acid and Dihomomethionine. 2-Oxo-6-methylthiohexanoic acid + L-Amino acid <=> Dihomomethionine + 2-Oxo acid (R08626, EC 2.6.1.-). Catalysed by branched-chain amino acid aminotransferase: MJ205_20675.
- 2-(4'-Methylthio)butylmalic acid <=> 3-(4'-Methylthio)butylmalic acid (R08628, EC 4.2.1.170). Catalysed by 3-isopropylmalate/(R)-2-methylmalate dehydratase large subunit: leuC.
- 2-(5'-Methylthio)pentylmalic acid <=> 3-(5'-Methylthio)pentylmalic acid (R08634, EC 4.2.1.170). Catalysed by 3-isopropylmalate/(R)-2-methylmalate dehydratase large subunit: leuC.
- 2-(6'-Methylthio)hexylmalic acid <=> 3-(6'-Methylthio)hexylmalic acid (R08641, EC 4.2.1.170). Catalysed by 3-isopropylmalate/(R)-2-methylmalate dehydratase large subunit: leuC.
- 2-(7'-Methylthio)heptylmalic acid <=> 3-(7'-Methylthio)heptylmalic acid (R08645, EC 4.2.1.170). Catalysed by 3-isopropylmalate/(R)-2-methylmalate dehydratase large subunit: leuC.

[Modules complete in this genome]
- Valine/isoleucine biosynthesis, pyruvate => valine / 2-oxobutanoate => isoleucine (M00019)
- Ornithine biosynthesis, glutamate => ornithine (M00028)
- Citrate cycle, first carbon oxidation, oxaloacetate => 2-oxoglutarate (M00010)
- Citrate cycle, second carbon oxidation, 2-oxoglutarate => oxaloacetate (M00011)
- Leucine biosynthesis, 2-oxoisovalerate => 2-oxoisocaproate (M00432)
- Pyruvate oxidation, pyruvate => acetyl-CoA (M00307)
